# Sulfur cycle - Halomonas sp. A3H3
KEGG pathway haah01320
Organism: Halomonas sp. A3H3 (Prokaryotes > Bacteria > other Gammaproteobacteria > Halomonas)
The steps and any description are KEGG's general ones. This genome's genes are matched to them by orthology.
Only part of this genome's gene assignments is listed here.
Class: Pathway map

[Reactions]
  Sulfate => Adenylyl sulfate. ATP + Sulfate <=> Diphosphate + Adenylyl sulfate (R00529, EC 2.7.7.4). Catalysed by bifunctional enzyme CysN/CysC: nodQ (HALA3H3_990002); sulfate adenylyltransferase subunit 1: cysN (HALA3H3_960027); sulfate adenylyltransferase subunit 2: cysD (HALA3H3_960028).
  Adenylyl sulfate => 3'-Phosphoadenylyl sulfate. ATP + Adenylyl sulfate <=> ADP + 3'-Phosphoadenylyl sulfate (R00509, EC 2.7.1.25). Catalysed by bifunctional enzyme CysN/CysC: nodQ.
  Links Tetrathionate and Thiosulfate. Tetrathionate + 2 e- <=> 2 Thiosulfate (R10150). Catalysed by tetrathionate reductase subunit A: ttrA (HALA3H3_880008).
